AGORA2 Pseudomonas fluorescens SS101, a genome-scale metabolic model of Pseudomonas fluorescens SS101: subsystems with one or two reactions
Reactions are grouped by the subsystem they have in other AGORA2 strains.

Polycyclic aromatic hydrocarbon degradation
- 1-Hydroxy-2-naphthoate + 2 H+ + NADH + O2 → 1,2-Naphthalenediol + CO2 + H2O + NAD+ in the cytoplasm. Salicylate hydroxylase (EC 1.14.13.1), encoded by PFLSS101_RS00425.
- H+ + NADH + O2 + Salicylic acid, o-Hydroxybenzoic acid → Catechol + CO2 + H2O + NAD+ in the cytoplasm. salicylate,NADH:oxygen oxidoreductase (1-hydroxylating, decarboxylating) (EC 1.14.13.1), encoded by PFLSS101_RS00425.

Carbon fixation pathways in prokaryotes
- 3-hydroxypropanoyl-CoA(4-) ⇌ H2O + acryloyl-CoA(4-) in the cytoplasm. 3-Hydroxypropionyl-CoA hydro-lyase, encoded by PFLSS101_RS18745.

Aminobenzoate degradation
- 4-nitrophenyl phosphate(2-) + H2O → H+ + phosphate + 4-Hydroxynitrobenzene, p-Nitrophenol in the cytoplasm. 4-Nitrophenyl phosphate phosphohydrolase (EC 3.1.3.1, 3.1.3.2, 3.1.3.41), encoded by PFLSS101_RS12910.
- Benzamide + H2O → benzoate + Ammonium in the cytoplasm. Acylamide aminohydrolase (EC 3.5.1.4), encoded by PFLSS101_RS02625 or PFLSS101_RS05105.

Phosphonate and phosphinate metabolism
- (2-Aminoethyl)phosphonate + Pyruvate → L-alanine + Phosphonoacetaldehyde in the cytoplasm. 2 aminoethylphosphonate pyruvate transaminase (EC 2.6.1.37), encoded by PFLSS101_RS10580.

Transport, extracellular
- Benzamide [extracellular] ⇌ Benzamide [periplasm]. Benzamide diffusion extracellular to periplasm, no gene assigned.
- H+ + Indolepyruvate ⇌ CO2 + indol-3-ylacetaldehyde in the cytoplasm. Indole-3-pyruvate decarboxylase (EC 4.1.1.43, 4.1.1.74), encoded by PFLSS101_RS20980.

Nucleotide sugar metabolism
- dTTP + D-Glucose 1-phosphate + H+ → dTDP-glucose(2-) + Diphosphate in the cytoplasm. Glucose-1-Phosphate Thymidylyltransferase (EC 2.7.7.24), encoded by PFLSS101_RS24860.
- dTDP-glucose(2-) → dTDP-4-dehydro-6-deoxy-alpha-D-glucose(2-) + H2O in the cytoplasm. DTDPglucose 4, 6-Dehydratase (EC 4.2.1.46), encoded by PFLSS101_RS24855.

tRNA Charging
- L-Glutamyl-tRNA(Glu) + H+ + NADPH → L-Glutamate 1-semialdehyde + NADP+ + tRNA (Glu) in the cytoplasm. glutamyl-tRNA reductase (EC 1.2.1.70), encoded by PFLSS101_RS22655.
- ATP + L-glutamate + tRNA (Glu) → AMP + L-Glutamyl-tRNA(Glu) + Diphosphate in the cytoplasm. Glutamyl-tRNA synthetase (EC 6.1.1.17), encoded by PFLSS101_RS09390.

Tetrahydrobiopterin metabolism
- GTP + H2O → 7,8-dihydroneopterin 3-triphosphate(4-) + Formate + H+ in the cytoplasm. GTP Cyclohydrolase I (EC 3.5.4.16), encoded by 1038924.3.3547_1.peg or 1038924.3.4353_1.peg or 1038924.3.5264_2.peg.
- 4a-hydroxytetrahydrobiopterin → 6,7-dihydrobiopterin + H2O in the cytoplasm. Tetrahydrobiopterin-4A-Carbinolamine Dehydratase, encoded by PFLSS101_RS08205.

Miscellaneous
- CO2 + H2O ⇌ H+ + Bicarbonate in the cytoplasm. Carboxylic Acid Dissociation (EC 4.2.1.1), encoded by PFLSS101_RS18945 or PFLSS101_RS26070 or PFLSS101_RS22930 or PFLSS101_RS10890.

Selenoamino acid metabolism
- H2O + selenomethionine ⇌ 2-Oxobutanoate + Methaneselenol + Ammonium in the cytoplasm. Cystathionine Gamma-Lyase (EC 4.4.1.1), encoded by 1038924.3.2792.peg.
- ATP + H2O + Selenide → AMP + phosphate + Selenophosphate in the cytoplasm. Selenophosphate Synthase (EC 2.7.9.3), encoded by PFLSS101_RS16765.

Biosynthesis of siderophore group nonribosomal peptides
- H2O + Isochorismate → 2,3-Dihydro-2,3-dihydroxybenzoate + Pyruvate in the cytoplasm. isochorismatase (EC 3.3.2.1), encoded by PFLSS101_RS03150 or PFLSS101_RS08780.

Aminophosphonate metabolism
- H2O + Phosphonoacetaldehyde → Acetaldehyde + phosphate in the cytoplasm. phosphonoacetaldehyde hydrolase (EC 3.11.1.1), encoded by PFLSS101_RS10575.

Oxidative phosphorylation
- H2O + Diphosphate → H+ + 2 phosphate in the cytoplasm. Inorganic Diphosphatase (EC 3.6.1.1), encoded by PFLSS101_RS03390.

Lipoate metabolism
- ATP + Lipoate ⇌ lipoyl-AMP(1-) + Diphosphate in the cytoplasm. RE1944 (EC 2.3.1.65), encoded by PFLSS101_RS02795.